pyrimidine deoxyribonucleotides de novo biosynthesis III in Roseicyclus elongatus
Subsystem of Roseibacterium-elongatum (paromita98/RECONSTRUCTION-OF-GENOME-SCALE-METABOLIC-MODEL), a genome-scale metabolic model of Roseicyclus elongatus. It holds 49 reactions and 8 genes.

1. ATP phosphohydrolase (protein-secreting), EC 7.1.2.2, 3.6.3.14
   H2O + ATP → Phosphate + H+ + ADP  (cytosol)
   Genes: NZ_CP004372_1_1868873_1870408 or NZ_CP004372_1_2251931_2252971 or NZ_CP004372_1_2356449_2355784 or NZ_CP004372_1_2799823_2800569 or NZ_CP004372_1_2938859_2937786

2. NAD+ phosphohydrolase, EC 3.6.1.22
   H2O + NAD → 2 H+ + AMP + Nicotinamide ribonucleotide  (cytosol)
   Genes: NZ_CP004372_1_3491070_3489625

3. ATP:2'-deoxy-5-hydroxymethylcytidine-5'-diphosphate phosphotransferase, EC 2.7.4.6
   ATP + 2'-Deoxy-5-hydroxymethylcytidine-5'-diphosphate ⇌ ADP + 2'-Deoxy-5-hydroxymethylcytidine-5'-triphosphate  (cytosol)
   Genes: NZ_CP004372_1_3064454_3064035

4. ATP:UDP phosphotransferase, EC 2.7.4.6
   ATP + UDP ⇌ ADP + UTP  (cytosol)
   Genes: NZ_CP004372_1_3064454_3064035

5. UTP phosphohydrolase, EC 3.6.1.15
   H2O + UTP → Phosphate + H+ + UDP  (cytosol)

6. Uridine triphosphate pyrophosphohydrolase, EC 3.6.1.9, 3.6.1.19
   H2O + UTP → PPi + 2 H+ + UMP  (cytosol)

7. FAD nucleotidohydrolase, EC 3.6.1.9, 3.6.1.19
   H2O + FAD → 2 H+ + AMP + FMN  (cytosol)

8. UDP-glucose glucophosphohydrolase, EC 3.6.1.9, 3.6.1.19
   H2O + UDP-glucose → 2 H+ + UMP + Glucose-1-phosphate  (cytosol)

9. ATP:GDP phosphotransferase, EC 2.7.4.6
   ATP + GDP ⇌ ADP + GTP  (cytosol)
   Genes: NZ_CP004372_1_3064454_3064035

10. GTP phosphohydrolase (vesicle-releasing), EC 3.6.1.15
   H2O + GTP → Phosphate + H+ + GDP  (cytosol)

11. GTP diphosphohydrolase (diphosphate-forming), EC 3.6.1.9, 3.6.1.19
   H2O + GTP → PPi + 2 H+ + GMP  (cytosol)

12. 3'-phosphoadenylyl-sulfate sulfohydrolase, EC 3.6.1.9, 3.6.1.19
   H2O + 3-phosphoadenylylsulfate → 2 H+ + Adenosine 3-5-bisphosphate + Sulfate  (cytosol)

13. Thiamin diphosphate phosphohydrolase, EC 3.6.1.15
   H2O + TPP → Phosphate + 2 H+ + Thiamine phosphate  (cytosol)

14. XTP pyrophosphohydrolase, EC 3.6.1.9, 3.6.1.19
   H2O + XTP → PPi + 2 H+ + XMP  (cytosol)

15. Deamino-NAD+ nucleotidohydrolase, EC 3.6.1.22
   H2O + Deamido-NAD → 2 H+ + AMP + Nicotinate ribonucleotide  (cytosol)
   Genes: NZ_CP004372_1_3491070_3489625

16. Dephospho-CoA nucleotidohydrolase, EC 3.6.1.9, 3.6.1.19
   H2O + Dephospho-CoA → 2 H+ + AMP + Phosphopantetheine  (cytosol)

17. Dinucleotide nucleotidohydrolase, EC 3.6.1.9, 3.6.1.19
   H2O + Dinucleotide → 2 Mononucleotide  (cytosol)

18. nucleoside-triphosphatase (XTP), EC 3.6.1.15
   H2O + XTP → Phosphate + H+ + XDP  (cytosol)

19. inosine triphosphate pyrophosphatase, EC 3.6.1.9, 3.6.1.19
   H2O + 6-Thioinosine-5'-triphosphate → PPi + H+ + 6-Thioinosine 5'-monophosphate  (cytosol)

20. ATP:nucleoside-diphosphate phosphotransferase, EC 2.7.4.6
   ATP + NDP ⇌ ADP + NTP  (cytosol)
   Genes: NZ_CP004372_1_3064454_3064035

21. NTP phosphohydrolase, EC 3.6.1.15
   H2O + NTP → Phosphate + H+ + NDP  (cytosol)

22. CTP phosphohydrolase, EC 3.6.1.15
   H2O + CTP → Phosphate + H+ + CDP  (cytosol)

23. ATP:CDP phosphotransferase, EC 2.7.4.6
   ATP + CDP ⇌ ADP + CTP  (cytosol)
   Genes: NZ_CP004372_1_3064454_3064035

24. 2'-Deoxycytidine diphosphate:oxidized-thioredoxin 2'-oxidoreductase, EC 1.17.4.1
   CDP + trdrd → H2O + dCDP + trdox  (cytosol)

25. ATP:dCDP phosphotransferase, EC 2.7.4.6
   ATP + dCDP ⇌ ADP + dCTP  (cytosol)
   Genes: NZ_CP004372_1_3064454_3064035

26. nucleoside triphosphate phosphohydrolase, EC 3.6.1.15
   H2O + dCTP → Phosphate + H+ + dCDP  (cytosol)

27. 2'-Deoxyribonucleoside diphosphate:oxidized-thioredoxin 2'-oxidoreductase, EC 1.17.4.1
   H2O + trdox + 2'-Deoxyribonucleoside diphosphate ⇌ trdrd + Ribonucleoside diphosphate  (cytosol)

28. 2'-Deoxyadenosine 5'-diphosphate:oxidized-thioredoxin 2'-oxidoreductase, EC 1.17.4.1
   ADP + trdrd → H2O + dADP + trdox  (cytosol)

29. ATP:dADP phosphotransferase, EC 2.7.4.6
   ATP + dADP ⇌ ADP + dATP  (cytosol)
   Genes: NZ_CP004372_1_3064454_3064035

30. nucleoside triphosphate phosphohydrolase, EC 3.6.1.15
   H2O + dATP → Phosphate + H+ + dADP  (cytosol)

31. 2'-Deoxyguanosine 5'-diphosphate:oxidized-thioredoxin 2'-oxidoreductase, EC 1.17.4.1
   GDP + trdrd → H2O + dGDP + trdox  (cytosol)

32. ATP:dGDP phosphotransferase, EC 2.7.4.6
   ATP + dGDP ⇌ ADP + dGTP  (cytosol)
   Genes: NZ_CP004372_1_3064454_3064035

33. 2'-Deoxyguanosine 5'-triphosphate diphosphohydrolase, EC 3.6.1.9, 3.6.1.19
   H2O + dGTP → PPi + 2 H+ + dGMP  (cytosol)

34. nucleoside triphosphate phosphohydrolase, EC 3.6.1.15
   H2O + dGTP → Phosphate + H+ + dGDP  (cytosol)

35. 2'-Deoxyuridine 5'-diphosphate:oxidized-thioredoxin 2'-oxidoreductase, EC 1.17.4.1
   UDP + trdrd → H2O + dUDP + trdox  (cytosol)

36. ATP:dUMP phosphotransferase, EC 2.7.4.12, 2.7.4.13, 2.7.4.9
   H+ + ATP + dUMP ⇌ ADP + dUDP  (cytosol)

37. ATP:dUDP phosphotransferase, EC 2.7.4.6
   ATP + dUDP ⇌ ADP + dUTP  (cytosol)
   Genes: NZ_CP004372_1_3064454_3064035

38. dUTP nucleotidohydrolase, EC 3.6.1.9, 3.6.1.19
   H2O + dUTP → PPi + 2 H+ + dUMP  (cytosol)

39. 5,10-methylenetetrahydrofolate,NADPH:dUMP C-methyltransferase, EC 2.1.1.148
   5-10-Methylenetetrahydrofolate + FADH2 + dUMP → H+ + FAD + Tetrahydrofolate + dTMP  (cytosol)
   Genes: NZ_CP004372_1_235082_235813

40. ATP:dTMP phosphotransferase, EC 2.7.4.12, 2.7.4.13, 2.7.4.9
   H+ + ATP + dTMP ⇌ ADP + dTDP  (cytosol)

41. ATP:dTDP phosphotransferase, EC 2.7.4.6
   ATP + dTDP ⇌ ADP + TTP  (cytosol)
   Genes: NZ_CP004372_1_3064454_3064035

42. NUCLEOSIDE-TRIPHOSPHATASE-RXN, EC 3.6.1.15
   H2O + TTP → Phosphate + H+ + dTDP  (cytosol)

43. dUTP nucleotidohydrolase, EC 3.6.1.15
   H2O + dUTP → Phosphate + H+ + dUDP  (cytosol)

44. ITP phosphohydrolase, EC 3.6.1.15
   H2O + ITP → Phosphate + H+ + IDP  (cytosol)

45. ATP:IDP phosphotransferase, EC 2.7.4.6
   ATP + IDP ⇌ ADP + ITP  (cytosol)
   Genes: NZ_CP004372_1_3064454_3064035

46. Inosine 5'-triphosphate pyrophosphohydrolase, EC 3.6.1.9, 3.6.1.19
   H2O + ITP → PPi + 2 H+ + IMP  (cytosol)

47. ATP:dIDP phosphotransferase, EC 2.7.4.6
   ATP + dIDP ⇌ ADP + dITP  (cytosol)
   Genes: NZ_CP004372_1_3064454_3064035

48. 2'-Deoxyinosine-5'-triphosphate pyrophosphohydrolase, EC 3.6.1.9, 3.6.1.19
   H2O + dITP → PPi + 2 H+ + dIMP  (cytosol)

49. nucleoside-triphosphatase (dITP), EC 3.6.1.15
   H2O + dITP → Phosphate + H+ + dIDP  (cytosol)

Genes: NZ_CP004372_1_1868873_1870408, NZ_CP004372_1_2251931_2252971, NZ_CP004372_1_2356449_2355784, NZ_CP004372_1_2799823_2800569, NZ_CP004372_1_2938859_2937786, NZ_CP004372_1_3491070_3489625, NZ_CP004372_1_3064454_3064035, NZ_CP004372_1_235082_235813